One subsystem of 78343.0 (lanl/friendlyNets), a genome-scale metabolic model of Bifidobacterium boum: 15 reactions and 26 genes.
The model file names no subsystems; reactions are grouped by the subsystem or pathway that their identifiers have in BiGG, VMH, KEGG or MetaCyc, so a group may be only a fragment of its pathway.

- H2O + 2 ATP + CO2 + NH3 => Carbamoylphosphate + 2 ADP + Phosphate + 3 H+ in the cytosol. Carbon-dioxide:ammonia ligase (ADP-forming,carbamate-phosphorylating) (EC 6.3.4.16, 6.3.4.16-), encoded by KFI49268.1.
- H2O + L-Asparagine => NH3 + L-Aspartate in the cytosol. L-Asparagine amidohydrolase (EC 3.5.1.1, 3.5.1.38), encoded by KFI45340.1.
- O2 + H2O + L-Aspartate => NH3 + H2O2 + Oxaloacetate in the cytosol. L-Aspartic acid:oxygen oxidoreductase (deaminating) (EC 1.4.3.16, 1.4.3.2), encoded by KFI46305.1.
- 2-Oxoglutarate + L-Aspartate <=> L-Glutamate + Oxaloacetate in the cytosol. L-Aspartate:2-oxoglutarate aminotransferase (EC 2.6.1.1), encoded by KFI46445.1 or KFI46383.1 or KFI48586.1 or KFI47301.1 or KFI46502.1 or KFI47143.1 or KFI46313.1.
- 2-Oxoglutarate + L-Alanine <=> Pyruvate + L-Glutamate in the cytosol. L-Alanine:2-oxoglutarate aminotransferase (EC 2.6.1.2), encoded by KFI49172.1 or KFI45290.1.
- L-Glutamine + D-fructose-6-phosphate <=> L-Glutamate + D-Glucosamine phosphate in the cytosol. L-glutamine:D-fructose-6-phosphate isomerase (deaminating) (EC 2.6.1.16), encoded by KFI46250.1.
- GABA + 2-Oxoglutarate <=> 4-Oxobutanoate + L-Glutamate in the cytosol. 4-Aminobutanoate:2-oxoglutarate aminotransferase (EC 2.6.1.19), encoded by KFI48627.1.
- ATP + NH3 + L-Glutamate => ADP + Phosphate + L-Glutamine + H+ in the cytosol. L-Glutamate:ammonia ligase (ADP-forming) (EC 6.3.1.2), encoded by KFI48529.1 or KFI45284.1.
- H2O + L-Glutamine => NH3 + L-Glutamate in the cytosol. L-Glutamine amidohydrolase (EC 3.5.1.2, 3.5.1.38, 6.3.5.4), encoded by KFI48333.1 or KFI46181.1 or KFI46180.1.
- H2O + NADP + L-Glutamate <=> NADPH + NH3 + 2-Oxoglutarate + H+ in the cytosol. L-Glutamate:NADP+ oxidoreductase (deaminating) (EC 1.4.1.3, 1.4.1.4), encoded by KFI49237.1 or KFI47189.1 or KFI49236.1.
- NADP + 2 L-Glutamate <=> NADPH + 2-Oxoglutarate + L-Glutamine + H+ in the cytosol. L-Glutamate:NADP+ oxidoreductase (transaminating) (EC 1.4.1.13), encoded by KFI49236.1 and KFI49237.1.
- H2O + NAD + 4-Oxobutanoate => NADH + Succinate + 2 H+ in the cytosol. Succinate-semialdehyde:NAD+ oxidoreductase (EC 1.2.1.16, 1.2.1.24), encoded by KFI46196.1.
- Citrulline + ATP + L-Aspartate => PPi + AMP + 2 H+ + L-Argininosuccinate in the cytosol. L-Citrulline:L-aspartate ligase (AMP-forming) (EC 6.3.4.5), encoded by KFI45261.1.
- L-Argininosuccinate <=> L-Arginine + Fumarate in the cytosol. 2-(Nomega-L-arginino)succinate arginine-lyase (fumarate-forming) (EC 4.3.2.1), encoded by KFI45260.1.
- L-Aspartate <=> NH3 + Fumarate in the cytosol. L-Aspartate ammonia-lyase (EC 3.5.1.38, 4.3.1.1), encoded by KFI47349.1.

Genes: KFI46305.1, KFI49172.1, KFI45290.1, KFI45260.1, KFI46250.1, KFI48627.1, KFI46196.1, KFI48529.1, KFI45284.1, KFI49268.1, KFI48333.1, KFI46181.1, KFI46180.1, KFI49237.1, KFI47189.1, KFI49236.1, KFI46445.1, KFI46383.1, KFI48586.1, KFI47301.1, KFI46502.1, KFI47143.1, KFI46313.1, KFI45261.1, KFI45340.1, KFI47349.1

Subsystem: Alanine, aspartate and glutamate metabolism